Cherry (AsaLap/PlantGEMs): One carbon pool by folate
Organism: an organism or community that the file does not name
10 reactions and 19 genes.

- 5,10-Methylenetetrahydrofolate + Glycine_c + H2O_c → Tetrahydrofolate + L-Serine_c in the cytosol. glycine hydroxymethyltransferase, putative / serine hydroxymethyltransferase, putative / serine/threonine aldolase, putative (EC 2.1.2.1), encoded by mRNA:PAV01_REGINAg0072071 or mRNA:PAV01_REGINAg0072061 or mRNA:000407F_QUIVER_OBJg0449221 or mRNA:PAV03_REGINAg0163121 or mRNA:PAV08_REGINAg0361411 or mRNA:PAV01_REGINAg0072071 or mRNA:PAV01_REGINAg0072061 or mRNA:000407F_QUIVER_OBJg0449221 or mRNA:PAV03_REGINAg0163121 or mRNA:PAV08_REGINAg0361411 or mRNA:000407F_QUIVER_OBJg0449221 or mRNA:PAV08_REGINAg0361411 or mRNA:PAV01_REGINAg0076141 or mRNA:000407F_QUIVER_OBJg0449221 or mRNA:PAV01_REGINAg0072071 or mRNA:PAV01_REGINAg0072061 or mRNA:PAV06_REGINAg0316281 or mRNA:PAV03_REGINAg0163121 or mRNA:PAV08_REGINAg0361411 or mRNA:PAV01_REGINAg0076141 or mRNA:PAV03_REGINAg0163121 or mRNA:PAV08_REGINAg0361411 or mRNA:PAV06_REGINAg0316281 or mRNA:000407F_QUIVER_OBJg0449221 or mRNA:PAV01_REGINAg0076141 or mRNA:PAV01_REGINAg0072071 or mRNA:PAV01_REGINAg0072061 or mRNA:PAV06_REGINAg0316281 or mRNA:PAV01_REGINAg0076141 or mRNA:PAV03_REGINAg0163121 or mRNA:PAV08_REGINAg0361411 or mRNA:000407F_QUIVER_OBJg0449221 or mRNA:PAV01_REGINAg0072071 or mRNA:PAV01_REGINAg0072061. Closed in the default model.
- Tetrahydrofolate + Formate + ATP_c ⇌ 10-Formyltetrahydrofolate + ADP_c + Orthophosphate_c in the cytosol. formate--tetrahydrofolate ligase / 10-formyltetrahydrofolate synthetase (THFS) (EC 3.5.4.9, 6.3.4.3), encoded by mRNA:PAV06_REGINAg0263831 or mRNA:PAV06_REGINAg0263791 or mRNA:PAV08_REGINAg0401281 or mRNA:PAV01_REGINAg0019961 or mRNA:PAV02_REGINAg0115371 or mRNA:PAV06_REGINAg0307141 or mRNA:PAV06_REGINAg0306881.
- 5,10-Methenyltetrahydrofolate + H2O_c ⇌ 10-Formyltetrahydrofolate + H+_c in the cytosol. formate--tetrahydrofolate ligase / 10-formyltetrahydrofolate synthetase (THFS) (EC 3.5.4.9, 6.3.4.3), encoded by mRNA:PAV06_REGINAg0263831 or mRNA:PAV06_REGINAg0263791 or mRNA:PAV08_REGINAg0401281 or mRNA:PAV01_REGINAg0019961 or mRNA:PAV02_REGINAg0115371 or mRNA:PAV06_REGINAg0307141 or mRNA:PAV06_REGINAg0306881.
- L-Methionyl-tRNA(Met)_c + 10-Formyltetrahydrofolate → N-Formylmethionyl-tRNA + Tetrahydrofolate in the cytosol. formyltransferase, putative (EC 2.1.2.9), encoded by mRNA:000101F_QUIVER_SUBSEQ_767149-1002860_OBJg0418941 or mRNA:000405F_QUIVER_OBJg0449061.
- 5'-Phosphoribosylglycinamide + 5,10-Methenyltetrahydrofolate + H2O_c ⇌ 5'-Phosphoribosyl-N-formylglycinamide + Tetrahydrofolate in the cytosol. phosphoribosylglycinamide formyltransferase (EC 2.1.2.2), encoded by mRNA:PAV04_REGINAg0185501.
- 5,10-Methylenetetrahydrofolate + NADP+ ⇌ 5,10-Methenyltetrahydrofolate + NADPH + H+_c in the cytosol. tetrahydrofolate dehydrogenase/cyclohydrolase, putative (EC 3.5.4.9), encoded by mRNA:PAV08_REGINAg0401281 or mRNA:PAV01_REGINAg0019961 or mRNA:PAV02_REGINAg0115371 or mRNA:PAV06_REGINAg0307141 or mRNA:PAV06_REGINAg0306881.
- 5,10-Methylenetetrahydrofolate + NADPH + H+_c → 5-Methyltetrahydrofolate + NADP+ in the cytosol. methylenetetrahydrofolate reductase 2 (MTHFR2) (EC 1.5.1.20), encoded by mRNA:PAV07_REGINAg0359241.
- 5,10-Methylenetetrahydrofolate + FADH2 ⇌ 5-Methyltetrahydrofolate + FAD in the cytosol. methylenetetrahydrofolate reductase 1 (MTHFR1) (EC 1.5.1.20), encoded by mRNA:PAV07_REGINAg0359241.
- 5,10-Methylenetetrahydrofolate + Glycine_m + H2O_m ⇌ Tetrahydrofolate + L-Serine_m in the mitochondrion. glycine hydroxymethyltransferase, putative / serine hydroxymethyltransferase, putative / serine/threonine aldolase, putative (EC 2.1.2.1), encoded by mRNA:PAV01_REGINAg0072071 or mRNA:PAV01_REGINAg0072061 or mRNA:000407F_QUIVER_OBJg0449221 or mRNA:PAV03_REGINAg0163121 or mRNA:PAV08_REGINAg0361411 or mRNA:PAV01_REGINAg0072071 or mRNA:PAV01_REGINAg0072061 or mRNA:000407F_QUIVER_OBJg0449221 or mRNA:PAV03_REGINAg0163121 or mRNA:PAV08_REGINAg0361411 or mRNA:000407F_QUIVER_OBJg0449221 or mRNA:PAV08_REGINAg0361411 or mRNA:PAV01_REGINAg0076141 or mRNA:000407F_QUIVER_OBJg0449221 or mRNA:PAV01_REGINAg0072071 or mRNA:PAV01_REGINAg0072061 or mRNA:PAV06_REGINAg0316281 or mRNA:PAV03_REGINAg0163121 or mRNA:PAV08_REGINAg0361411 or mRNA:PAV01_REGINAg0076141 or mRNA:PAV03_REGINAg0163121 or mRNA:PAV08_REGINAg0361411 or mRNA:PAV06_REGINAg0316281 or mRNA:000407F_QUIVER_OBJg0449221 or mRNA:PAV01_REGINAg0076141 or mRNA:PAV01_REGINAg0072071 or mRNA:PAV01_REGINAg0072061 or mRNA:PAV06_REGINAg0316281 or mRNA:PAV01_REGINAg0076141 or mRNA:PAV03_REGINAg0163121 or mRNA:PAV08_REGINAg0361411 or mRNA:000407F_QUIVER_OBJg0449221 or mRNA:PAV01_REGINAg0072071 or mRNA:PAV01_REGINAg0072061.
- 5-Formyltetrahydrofolate + ATP_c → ADP_c + Orthophosphate_c + 5,10-Methenyltetrahydrofolate in the cytosol. 5-formyltetrahydrofolate cyclo-ligase (5,10-methenyltetrahydrofolate synthetase) (5-FCL) (EC 6.3.3.2), encoded by mRNA:PAV08_REGINAg0365691.